NT5020 (franciscozorrilla/melanie_screen_GEMs): Mannan Metabolism
Organism: an organism or community that the file does not name
6 reactions and 1 gene.
The model file names no subsystems; reactions are grouped by the subsystem or pathway that their identifiers have in BiGG, VMH, KEGG or MetaCyc, so a group may be only a fragment of its pathway.

1. Hydrolysis of galactomannan (extracellular)
   149 H2O + Galactomannan (n=600 repeat units mannose, alpha-1,4 man) => 150 Galactomannan(n=4 repeat units mannose, alpha-1,4 man)  (extracellular space)
   Genes: NC_014370_1_434

2. Hydrolysis of galactomannan (extracellular)
   99 H2O + Galactomannan (n=600 repeat units mannose, alpha-1,4 man) => 100 Galactomannan(n=6 repeat units mannose, alpha-1,4 man)  (extracellular space)
   Genes: NC_014370_1_434

3. Hydrolysis of galactomannan (extracellular)
   124 H2O + Galactomannan (n=600 repeat units mannose, alpha-1,4 man) => 75 Galactomannan(n=4 repeat units mannose, alpha-1,4 man) + 50 Galactomannan(n=6 repeat units mannose, alpha-1,4 man)  (extracellular space)
   Genes: NC_014370_1_434

4. Hydrolysis of glucomannan (extracellular)
   149 H2O + Glucomannan (n=600 repeat units, glc beta-1,4 man) => 150 Glucomannan (n=4 repeat units, glc beta-1,4 man)  (extracellular space)
   Genes: NC_014370_1_434

5. Hydrolysis of glucomannan (extracellular)
   99 H2O + Glucomannan (n=600 repeat units, glc beta-1,4 man) => 100 Glucomannan (n=6 repeat units, glc beta-1,4 man)  (extracellular space)
   Genes: NC_014370_1_434

6. Hydrolysis of glucomannan (extracellular)
   124 H2O + Glucomannan (n=600 repeat units, glc beta-1,4 man) => 75 Glucomannan (n=4 repeat units, glc beta-1,4 man) + 50 Glucomannan (n=6 repeat units, glc beta-1,4 man)  (extracellular space)
   Genes: NC_014370_1_434